Pyruvate metabolism in Eubacterium limosum ATCC 8486
Subsystem of EMBL GEMs Eubacterium limosum ATCC 8486, a genome-scale metabolic model of Eubacterium limosum ATCC 8486. It holds 9 reactions and 12 genes.
The model file names no subsystems; reactions are grouped by the subsystem or pathway that their identifiers have in BiGG, VMH, KEGG or MetaCyc, so a group may be only a fragment of its pathway.

1. Acetate kinase (ACKr), EC 2.7.2.15
   Acetate + ATP <-> Acetyl phosphate + ADP  (cytosol)
   Genes: B2M23_RS14445

2. Phosphotransacetylase (PTAr), EC 2.3.1.8
   Acetyl-CoA + Phosphate <-> Acetyl phosphate + CoA  (cytosol)
   Genes: B2M23_RS11845

3. Alcohol dehydrogenase (ethanol) (ALCD2x), EC 1.1.1.71
   Ethanol + NAD+ <-> Acetaldehyde + H+ + NADH  (cytosol)
   Genes: B2M23_RS02340 or B2M23_RS15185

4. Aldose reductase (acetol) (ALR3)
   Acetol + H+ + NADPH -> (S)-Propane-1,2-diol + NADP+  (cytosol)
   Genes: WP_052237099.1

5. Lactate racemase (LacR), EC 5.1.2.1
   L-Lactate <-> D-Lactate  (cytosol)
   Genes: larA

6. D-lactate dehydrogenase (LDH_D), EC 1.1.1.28
   D-Lactate + NAD+ <-> H+ + NADH + Pyruvate  (cytosol)
   Genes: B2M23_RS09905 or WP_038353465.1

7. Pyruvate formate lyase (PFL), EC 2.3.1.54
   CoA + Pyruvate -> Acetyl-CoA + Formate  (cytosol)
   Genes: (WP_038351921.1 and WP_081571092.1) or (WP_038353501.1 and WP_081571305.1)

8. D-Lactaldehyde NAD+ oxidoreductase (glutathione-formylating) (LALDO)
   Reduced glutathione + D-Lactaldehyde + NAD+ <-> H+ + (R)-S-Lactoylglutathione + NADH  (cytosol)

9. Oxaloacetate decarboxylase sodium pump (OAADCS)
   H+ [cytosol] + 2 Sodium [cytosol] + Oxaloacetate [cytosol] -> CO2 [cytosol] + Pyruvate [cytosol] + 2 Sodium [periplasm]

Genes: B2M23_RS14445, B2M23_RS02340, B2M23_RS15185, WP_052237099.1, larA, B2M23_RS09905, WP_038353465.1, WP_038351921.1, WP_081571092.1, WP_038353501.1, WP_081571305.1, B2M23_RS11845